Reference model reut: Toluene and Xylene degradation
Organism: Cupriavidus necator H16
19 reactions and 22 genes.

1. flavin-binding monooxygenase (FBMO6), EC 1.14.13.-
   Nicotinamide adenine dinucleotide -reduced + 3-Cresol + Oxygen + H+ → NAD+ + H2O + 3-Hydroxybenzyl alcohol  (cytosol)
   Genes: (H16_B2135) or (H16_B0495) or (H16_A1145) or (H16_B1480)

2. flavin-binding monooxygenase (FBMO7), EC 1.14.13.-
   2 H2 + 2 Toluene-4-sulfonate + Oxygen → 2 4-Cresol + 2 Sulfite  (cytosol)
   Genes: (H16_B2135) or (H16_B0495) or (H16_A1145) or (H16_B1480)

3. 4-cresol dehydrogenase (hydroxylating) (4CRESOLD), EC 1.17.99.1
   H+ + FAD + 4-Cresol → FADH2 + 4-Hydroxybenzaldehyde  (cytosol)

4. benzoylformate carboxy-lyase (BZFORCL1), EC 4.1.1.7
   alpha-Oxo-benzeneacetic acid + H+ → CO2 + Benzaldehyde  (cytosol)
   Genes: H16_A1113

5. benzaldehyde dehydrogenase (NAD) (BZALDD1), EC 1.2.1.28
   H2O + Benzaldehyde + NAD+ → Benzoate + Nicotinamide adenine dinucleotide -reduced + 2 H+  (cytosol)
   Genes: H16_A1772

6. phenol 2-monooxygenase (PHE2MO1), EC 1.14.13.7
   Toluene + Oxygen + Nicotinamide adenine dinucleotide phosphate -reduced + H+ → NADP+ + o-Cresol + H2O  (cytosol)
   Genes: H16_B0539 and H16_B0540 and H16_B0541 and H16_B0542 and H16_B0543 and H16_B0544

7. phenol 2-monooxygenase (PHE2MO2), EC 1.14.13.7
   Oxygen + H+ + o-Cresol + Nicotinamide adenine dinucleotide phosphate -reduced → NADP+ + 2,3-Dihydroxytoluene + H2O  (cytosol)
   Genes: H16_B0539 and H16_B0540 and H16_B0541 and H16_B0542 and H16_B0543 and H16_B0544

8. catechol 2,3-dioxygenase (CATCHD1), EC 1.13.11.2
   Oxygen + 2,3-Dihydroxytoluene → 2-Hydroxy-6-keto-2,4-heptadienoate + H+  (cytosol)
   Genes: H16_B0546

9. phenol 2-monooxygenase (PHE2MO3), EC 1.14.13.7
   Nicotinamide adenine dinucleotide phosphate -reduced + 3-Cresol + Oxygen + H+ → NADP+ + 2,3-Dihydroxytoluene + H2O  (cytosol)
   Genes: H16_B0539 and H16_B0540 and H16_B0541 and H16_B0542 and H16_B0543 and H16_B0544

10. 4-oxalocrotonate decarboxylase (OXCTD1), EC 4.1.1.77
   H+ + 2-Oxo-5-methyl-cis-muconate → 2-Hydroxy-cis-hex-2,4-dienoate + CO2  (cytosol)
   Genes: H16_B0549

11. 2-keto-4-pentenoate hydratase (KPENH), EC 4.2.1.80
   2-Hydroxy-cis-hex-2,4-dienoate + H2O → 4-Hydroxy-2-oxohexanoic acid  (cytosol)
   Genes: (H16_B0548) or (H16_B0597) or (H16_B0884)

12. catechol 2,3-dioxygenase (CATCHD2), EC 1.13.11.2
   Oxygen + 4-Methylcatechol → H+ + 2-Hydroxy-5-methyl-cis,cis-muconic semialdehyde  (cytosol)
   Genes: H16_B0546

13. 2-hydroxymuconic semialdehyde dehydrogenase (HMSALD2), EC 1.2.1.32
   H2O + 2-Hydroxy-5-methyl-cis,cis-muconic semialdehyde + NAD+ → 2-Hydroxy-5-methyl-cis,cis-muconate + 2 H+ + Nicotinamide adenine dinucleotide -reduced  (cytosol)
   Genes: H16_B0547

14. benzaldehyde dehydrogenase (NAD) (BZALDD4), EC 1.2.1.28
   NADP+ + H2O + 3-Methylbenzaldehyde → Nicotinamide adenine dinucleotide phosphate -reduced + m-Methylbenzoate + 2 H+  (cytosol)
   Genes: H16_A1772

15. benzaldehyde dehydrogenase (NAD) (BZALDD5), EC 1.2.1.28
   H2O + p-Tolualdehyde + NADP+ → Toluate + Nicotinamide adenine dinucleotide phosphate -reduced + 2 H+  (cytosol)
   Genes: H16_A1772

16. benzaldehyde dehydrogenase (NAD) (BZALDD2), EC 1.2.1.28
   H2O + NAD+ + 3-Hydroxybenzaldehyde → Nicotinamide adenine dinucleotide -reduced + 2 H+ + 3-Hydroxybenzoate  (cytosol)
   Genes: H16_A1772

17. benzaldehyde dehydrogenase (NAD) (BZALDD3), EC 1.2.1.28
   H2O + 2-Methylbenzaldehyde + NADP+ → Nicotinamide adenine dinucleotide phosphate -reduced + 2 H+ + o-Toluate  (cytosol)
   Genes: H16_A1772

18. catechol 1,2-dioxygenase (CATCHDG1), EC 1.13.11.1
   Oxygen + 4-Methylcatechol → 2 H+ + 3-Methyl-cis,cis-hexadienedioate  (cytosol)
   Genes: (H16_A1964) or (H16_B0968)

19. muconate cycloisomerase (MCCIS1), EC 5.5.1.1
   H+ + 3-Methyl-cis,cis-hexadienedioate → 4-Methylmuconolactone  (cytosol)
   Genes: (H16_B0536) or (H16_A1966)